Lactobacillus reuteri strain M27U15 (Tjmoutinho/Lactobacillus): Reactions with no subsystem (part 2 of 2)
Organism: Limosilactobacillus reuteri
278 reactions and 204 genes.

141. CTP:D-fructose-6-phosphate 1-phosphotransferase, EC 2.7.1.11
   CTP + D-fructose-6-phosphate <=> H+ + CDP + D-fructose-1,6-bisphosphate  (cytosol)
   Genes: 1598_._308_._peg_._1029 or 1598_._308_._peg_._700

142. D-mannose-6-phosphate aldose-ketose-isomerase, EC 5.3.1.8
   D-mannose-6-phosphate <=> D-fructose-6-phosphate  (cytosol)
   Genes: 1598_._308_._peg_._1864

143. D-glucose-6-phosphate aldose-ketose-isomerase, EC 5.3.1.9
   D-glucose-6-phosphate <=> D-fructose-6-phosphate  (cytosol)
   Genes: 1598_._308_._peg_._1009

144. beta-D-fructose-2,6-bisphosphate 2-phosphohydrolase, EC 3.1.3.46
   H2O + D-Fructose 2,6-bisphosphate <=> Phosphate + 2 H+ + D-fructose-6-phosphate  (cytosol)
   Genes: 1598_._308_._peg_._998

145. Maltodextrin glucosidase (maltoheptaose)
   H2O + Maltoheptaose <=> D-Glucose + Maltohexaose  (cytosol)
   Genes: 1598_._308_._peg_._1794

146. Gal-beta1->3GalNAc-beta1->4Gal-beta1->4Glc-beta1->1'Cer galactohydrolase, EC 3.2.1.23
   H2O + GA1 <=> Galactose + GA2  (cytosol)
   Genes: 1598_._308_._peg_._1677

147. ATP:nucleoside-phosphate phosphotransferase, EC 2.7.4.4
   ATP + Nucleoside phosphate <=> ADP + NDP  (cytosol)
   Genes: 1598_._308_._peg_._280 or 1598_._308_._peg_._555

148. myristoyl-lipoteichoic acid synthesis (n=24), unlinked, D-alanine substituted
   24 ATP + 24 D-Alanine + Myristoyllipoteichoic acid (n=24), linked, unsubstituted => 24 PPi + 24 AMP + 50 H+ + Myristoyllipoteichoic acid (n=24), linked, D-alanine substituted  (cytosol)
   Genes: 1598_._308_._peg_._646

149. L-Serine hydro-lyase (adding homocysteine), EC 4.2.1.22
   L-Serine + Homocysteine <=> H2O + Cystathionine  (cytosol)
   Genes: 1598_._308_._peg_._1290 or 1598_._308_._peg_._1290

150. diacylglycerol kinase (n-C14:1), EC 2.7.1.107
   ATP + 1,2-Diacyl-sn-glycerol ditetradec-7-enoyl <=> ADP + 1,2-ditetradec-7-enoyl-sn-glycerol 3-phosphate  (cytosol)
   Genes: 1598_._308_._peg_._676

151. CDP-diacylglycerol synthetase (n-C14:1), EC 2.7.7.41
   CTP + 1,2-ditetradec-7-enoyl-sn-glycerol 3-phosphate <=> PPi + H+ + CDP-1,2-ditetradec-7-enoylglycerol  (cytosol)
   Genes: 1598_._308_._peg_._461

152. O3-acetyl-L-serine:thiosulfate 2-amino-2-carboxyethyltransferase (reducing, L-cysteine-forming), EC 2.5.1.47, 2.5.1.49
   H2S2O3 + O-Acetyl-L-serine + trdrd => Acetate + H+ + Sulfite + L-Cysteine + trdox  (cytosol)
   Genes: 1598_._308_._peg_._632

153. citrate oxaloacetate-lyase (forming acetate from the pro-S carboxymethyl group of citrate), EC 4.1.3.6
   Citrate <=> Acetate + Oxaloacetate  (cytosol)
   Genes: 1598_._308_._peg_._434 or 1598_._308_._peg_._435 or 1598_._308_._peg_._433

154. NADH dehydrogenase (menaquinone-8 & 0 protons), EC 1.6.5.3
   NADH + H+ + Menaquinone 8 => NAD + Menaquinol 8  (cytosol)
   Genes: 1598_._308_._peg_._1218

155. quinone reductase, EC 1.6.5.2, 1.6.5.3
   NADH + H+ + 2-Demethylmenaquinone 8 => NAD + 2-Demethylmenaquinol 8  (cytosol)
   Genes: 1598_._308_._peg_._1218

156. rxn03185, EC 2.4.99.8
   CMP-N-acetylneuraminate + GD1a <=> CMP + H+ + GT1b  (cytosol)
   Genes: 1598_._308_._peg_._275

157. rxn02687, EC 1.1.1.379, 1.2.1.-
   NAD + (R)-Mandelate <=> NADH + H+ + Benzoylformate  (cytosol)
   Genes: 1598_._308_._peg_._147

158. 2-Aryl-2-methylmalonate carboxy-lyase, EC 4.1.1.76
   H+ + 2-Aryl-2-methylmalonate <=> CO2 + 2-Arylpropionate  (cytosol)
   Genes: 1598_._308_._peg_._1952 or 1598_._308_._peg_._1953

159. ATP:sedoheptulose 1-phosphotransferase, EC 2.7.1.3
   ATP + Volemulose <=> ADP + Sedoheptulose 1-phosphate  (cytosol)
   Genes: 1598_._308_._peg_._572

160. reduced-riboflavin:NAD+ oxidoreductase, EC 1.5.1.30, 1.5.1.41
   NADH + 2 H+ + Riboflavin <=> NAD + Reduced riboflavin  (cytosol)
   Genes: 1598_._308_._peg_._272

161. 2-Acetolactate carboxy-lyase, EC 4.1.1.5
   H+ + ALCTT => CO2 + ACTN  (cytosol)
   Genes: 1598_._308_._peg_._968

162. NAD kinase (dTTP), EC 2.7.1.23
   NAD + TTP <=> NADP + H+ + dTDP  (cytosol)
   Genes: 1598_._308_._peg_._2081

163. methionyl aminopeptidase
   H2O + gly-pro-L => Glycine + L-Proline  (cytosol)
   Genes: 1598_._308_._peg_._2048 or 1598_._308_._peg_._268

164. lactate oxidation, EC 1.1.2.3
   L-Lactate + Ubiquinone-8 => Pyruvate + Ubiquinol-8  (cytosol)
   Genes: 1598_._308_._peg_._1157 or 1598_._308_._peg_._1450 or 1598_._308_._peg_._1563 or 1598_._308_._peg_._1653 or 1598_._308_._peg_._1888 or 1598_._308_._peg_._428

165. 2-Acetolactate pyruvate-lyase (carboxylating), EC 2.2.1.6
   TPP + ALCTT <=> Pyruvate + 2-Hydroxyethyl-ThPP  (cytosol)
   Genes: 1598_._308_._peg_._967

166. isopentadecanoyl-Diacylglycerol kinase, EC 2.7.1.107
   ATP + 1,2-Diisopentadecanoyl-sn-glycerol <=> ADP + 1,2-diisopentadecanoyl-sn-glycerol 3-phosphate  (cytosol)
   Genes: 1598_._308_._peg_._676

167. isopentadecanoyl-phosphatidate cytidylyltransferase, EC 2.7.7.41
   CTP + 1,2-diisopentadecanoyl-sn-glycerol 3-phosphate <=> PPi + H+ + CDP-1,2-diisopentadecanoylglycerol  (cytosol)
   Genes: 1598_._308_._peg_._461

168. Biuret amidohydrolase, EC 3.5.1.84
   H2O + H+ + Biuret <=> CO2 + NH3 + Urea  (cytosol)
   Genes: 1598_._308_._peg_._1270 or 1598_._308_._peg_._1554

169. diacylglycerol kinase (n-C18:1), EC 2.7.1.107
   ATP + 1,2-Diacyl-sn-glycerol dioctadec-11-enoyl <=> ADP + 1,2-dioctadec-11-enoyl-sn-glycerol 3-phosphate  (cytosol)
   Genes: 1598_._308_._peg_._676

170. CDP-diacylglycerol synthetase (n-C18:1), EC 2.7.7.41
   CTP + 1,2-dioctadec-11-enoyl-sn-glycerol 3-phosphate <=> PPi + H+ + CDP-1,2-dioctadec-11-enoylglycerol  (cytosol)
   Genes: 1598_._308_._peg_._461

171. diacylglycerol kinase (n-C16:0), EC 2.7.1.107
   ATP + 1,2-Diacyl-sn-glycerol dihexadecanoyl <=> ADP + 1,2-dihexadecanoyl-sn-glycerol 3-phosphate  (cytosol)
   Genes: 1598_._308_._peg_._676

172. CDP-diacylglycerol synthetase (n-C16:0), EC 2.7.7.41
   CTP + 1,2-dihexadecanoyl-sn-glycerol 3-phosphate <=> PPi + H+ + CDP-1,2-dihexadecanoylglycerol  (cytosol)
   Genes: 1598_._308_._peg_._461

173. isopentadecanoyl-lipoteichoic acid synthesis (n=24), unlinked, D-alanine substituted
   24 ATP + 24 D-Alanine + Isopentadecanoyllipoteichoic acid (n=24), linked, unsubstituted => 24 PPi + 24 AMP + 48 H+ + Isopentadecanoyllipoteichoic acid (n=24), linked, D-alanine substituted  (cytosol)
   Genes: 1598_._308_._peg_._646

174. 14-methyl-trans-pentadec-2-enoyl-ACP:NAD+ oxidoreductase (A-specific), EC 1.3.1.0
   NADH + H+ + 14-methyl-trans-pentadec-2-enoyl-ACP => NAD + 14-methyl-pentadecanoyl-ACP  (cytosol)
   Genes: 1598_._308_._peg_._1444

175. Undecaprenyl-diphospho-N-acetylmuramoyl-(N-acetylglucosamine)-, EC 6.3.1.2
   ATP + NH3 + Undecaprenyl-diphospho-N-acetylmuramoyl-(N-acetylglucosamine)-L-alanyl-D-glutamyl-L-lysyl-D-alanyl-D-alanine => ADP + Phosphate + H+ + Undecaprenyl-diphospho-N-acetylmuramoyl-(N-acetylglucosamine)-L-alanyl-D-glutaminyl-L-lysyl-D-alanyl-D-alanine  (cytosol)
   Genes: 1598_._308_._peg_._1936

176. 10-methyl-trans-undec-2-enoyl-ACP:NAD+ oxidoreductase (A-specific), EC 1.3.1.0
   NADH + H+ + 10-methyl-trans-undec-2-enoyl-ACP => NAD + 10-methyl-undecanoyl-ACP  (cytosol)
   Genes: 1598_._308_._peg_._1444

177. 10-methyl-undecanoyl-ACP:malonyl-[acyl-carrier-protein] C-acyltransferase (decarboxylating), EC 2.3.1.0
   Malonyl-acyl-carrierprotein- + 10-methyl-undecanoyl-ACP => CO2 + ACP + 12-methyl-3-oxo-tridecanoyl-ACP  (cytosol)
   Genes: 1598_._308_._peg_._1434 and 1598_._308_._peg_._1438

178. 6-methyl-trans-hept-2-enoyl-ACP:NAD+ oxidoreductase (A-specific), EC 1.3.1.0
   NADH + H+ + 6-methyl-trans-hept-2-enoyl-ACP => NAD + 6-methyl-heptanoyl-ACP  (cytosol)
   Genes: 1598_._308_._peg_._1444

179. 6-methyl-heptanoyl-ACP:malonyl-[acyl-carrier-protein] C-acyltransferase (decarboxylating), EC 2.3.1.0
   Malonyl-acyl-carrierprotein- + 6-methyl-heptanoyl-ACP => CO2 + ACP + 8-methyl-3-oxo-nonanoyl-ACP  (cytosol)
   Genes: 1598_._308_._peg_._1434 and 1598_._308_._peg_._1438

180. guanylate kinase (GMP:dATP)
   H+ + dATP + GMP <=> GDP + dADP  (cytosol)
   Genes: 1598_._308_._peg_._280 or 1598_._308_._peg_._555

181. rxn03282, EC 1.1.1.1
   NAD + 5beta-Cholestane-3alpha,7alpha,26-triol <=> NADH + H+ + 3alpha,7alpha-Dihydroxy-5beta-cholestan-26-al  (cytosol)
   Genes: 1598_._308_._peg_._1370 or 1598_._308_._peg_._422 or 1598_._308_._peg_._921

182. Isomaltose 6-alpha-D-glucanohydrolase, EC 3.2.1.10
   H2O + Brachiose => 2 D-Glucose  (cytosol)
   Genes: 1598_._308_._peg_._1794

183. RNA transcription
   => RNA transcription  (cytosol)
   Genes: 1598_._308_._peg_._115 and 1598_._308_._peg_._234 and 1598_._308_._peg_._257 and 1598_._308_._peg_._258 and 1598_._308_._peg_._297 and 1598_._308_._peg_._466 and 1598_._308_._peg_._682 and 1598_._308_._peg_._916 and 1598_._308_._peg_._917

184. N-Methylhexanamide amidohydrolase, EC 3.5.1.39
   H2O + N-Methylhexanamide <=> Methanamine + Hexanoate  (cytosol)
   Genes: 1598_._308_._peg_._792

185. alpha-D-Hexose 1-phosphate 1,6-phosphomutase, EC 5.4.2.2
   alpha-D-Hexose 1-phosphate <=> alpha-D-Hexose 6-phosphate  (cytosol)
   Genes: 1598_._308_._peg_._205

186. Acetyl-CoA:maltose O-acetyltransferase, EC 2.3.1.79
   Acetyl-CoA + Maltose => CoA + Acetyl-maltose  (cytosol)
   Genes: 1598_._308_._peg_._1319 or 1598_._308_._peg_._1320

187. isotetradecanoyl-lipoteichoic acid synthesis (n=24), unlinked, D-alanine substituted
   24 ATP + 24 D-Alanine + Isotetradecanoyllipoteichoic acid (n=24), linked, unsubstituted => 24 PPi + 24 AMP + 48 H+ + Isotetradecanoyllipoteichoic acid (n=24), linked, D-alanine substituted  (cytosol)
   Genes: 1598_._308_._peg_._646

188. aminopeptidase, EC 3.4.13.18
   H2O + Ala-Leu => L-Alanine + L-Leucine  (cytosol)
   Genes: 1598_._308_._peg_._2048 or 1598_._308_._peg_._268

189. Secondary_alcohol:NAD+ oxidoreductase, EC 1.1.1.1
   NAD + Secondary alcohol <=> NADH + H+ + Ketone  (cytosol)
   Genes: 1598_._308_._peg_._1370 or 1598_._308_._peg_._422 or 1598_._308_._peg_._921

190. myristoyl-lipoteichoic acid synthesis (n=24), linked, glucose substituted, EC 2.4.1.52
   24 UDP-glucose + Myristoyllipoteichoic acid (n=24), linked, unsubstituted <=> 24 UDP + Myristoyllipoteichoic acid (n=24), linked, glucose substituted  (cytosol)
   Genes: 1598_._308_._peg_._1797

191. Protein biosynthesis
   => Protein biosynthesis  (cytosol)
   Genes: (1598_._308_._peg_._128 or 1598_._308_._peg_._1950) and (1598_._308_._peg_._1596 or 1598_._308_._peg_._876) and 1598_._308_._peg_._100 and 1598_._308_._peg_._1058 and 1598_._308_._peg_._1065 and 1598_._308_._peg_._108 and 1598_._308_._peg_._109 and 1598_._308_._peg_._114 and 1598_._308_._peg_._116 and 1598_._308_._peg_._1166 and 1598_._308_._peg_._1169 and 1598_._308_._peg_._117 and 1598_._308_._peg_._118 and 1598_._308_._peg_._1206 and 1598_._308_._peg_._1207 and 1598_._308_._peg_._122 and 1598_._308_._peg_._1223 and 1598_._308_._peg_._1227 and 1598_._308_._peg_._123 and 1598_._308_._peg_._124 and 1598_._308_._peg_._1245 and 1598_._308_._peg_._125 and 1598_._308_._peg_._1255 and 1598_._308_._peg_._1256 and 1598_._308_._peg_._126 and 1598_._308_._peg_._127 and 1598_._308_._peg_._1276 and 1598_._308_._peg_._1277 and 1598_._308_._peg_._129 and 1598_._308_._peg_._130 and 1598_._308_._peg_._131 and 1598_._308_._peg_._132 and 1598_._308_._peg_._133 and 1598_._308_._peg_._134 and 1598_._308_._peg_._135 and 1598_._308_._peg_._1350 and 1598_._308_._peg_._136 and 1598_._308_._peg_._137 and 1598_._308_._peg_._1378 and 1598_._308_._peg_._138 and 1598_._308_._peg_._139 and 1598_._308_._peg_._140 and 1598_._308_._peg_._141 and 1598_._308_._peg_._142 and 1598_._308_._peg_._167 and 1598_._308_._peg_._1711 and 1598_._308_._peg_._1773 and 1598_._308_._peg_._1937 and 1598_._308_._peg_._1975 and 1598_._308_._peg_._2096 and 1598_._308_._peg_._235 and 1598_._308_._peg_._242 and 1598_._308_._peg_._244 and 1598_._308_._peg_._248 and 1598_._308_._peg_._264 and 1598_._308_._peg_._266 and 1598_._308_._peg_._284 and 1598_._308_._peg_._291 and 1598_._308_._peg_._302 and 1598_._308_._peg_._336 and 1598_._308_._peg_._456 and 1598_._308_._peg_._663 and 1598_._308_._peg_._668 and 1598_._308_._peg_._679 and 1598_._308_._peg_._680 and 1598_._308_._peg_._707 and 1598_._308_._peg_._831 and 1598_._308_._peg_._873 and 1598_._308_._peg_._880 and 1598_._308_._peg_._892 and 1598_._308_._peg_._912 and 1598_._308_._peg_._913 and 1598_._308_._peg_._98 and 1598_._308_._peg_._99

192. isohexadecanoyl-Diacylglycerol kinase, EC 2.7.1.107
   ATP + 1,2-Diisohexadecanoyl-sn-glycerol <=> ADP + 1,2-diisohexadecanoyl-sn-glycerol 3-phosphate  (cytosol)
   Genes: 1598_._308_._peg_._676

193. isohexadecanoyl-phosphatidate cytidylyltransferase, EC 2.7.7.41
   CTP + 1,2-diisohexadecanoyl-sn-glycerol 3-phosphate <=> PPi + H+ + CDP-1,2-diisohexadecanoylglycerol  (cytosol)
   Genes: 1598_._308_._peg_._461

194. palmitoyl-lipoteichoic acid synthesis (n=24), unlinked, D-alanine substituted
   24 ATP + 24 D-Alanine + Palmitoyllipoteichoic acid (n=24), linked, unsubstituted => 24 PPi + 24 AMP + 48 H+ + Palmitoyllipoteichoic acid (n=24), linked, D-alanine substituted  (cytosol)
   Genes: 1598_._308_._peg_._646

195. isohexadecanoyl-lipoteichoic acid synthesis (n=24), unlinked, D-alanine substituted
   24 ATP + 24 D-Alanine + Isohexadecanoyllipoteichoic acid (n=24), linked, unsubstituted => 24 PPi + 24 AMP + 48 H+ + Isohexadecanoyllipoteichoic acid (n=24), linked, D-alanine substituted  (cytosol)
   Genes: 1598_._308_._peg_._646

196. Maltodextrin glucosidase (dextrin)
   5 H2O + Dextrin => 6 D-Glucose  (cytosol)
   Genes: 1598_._308_._peg_._1794

197. anteisopentadecanoyl-lipoteichoic acid synthesis (n=24), linked, glucose substituted, EC 2.4.1.52
   24 UDP-glucose + Anteisopentadecanoyllipoteichoic acid (n=24), linked, unsubstituted <=> 24 UDP + Anteisopentadecanoyllipoteichoic acid (n=24), linked, glucose substituted  (cytosol)
   Genes: 1598_._308_._peg_._1797

198. UDPglucosamine 4-epimerase, EC 5.1.3.16
   UDP-glucosamine <=> UDP-galactosamine  (cytosol)
   Genes: 1598_._308_._peg_._1788 or 1598_._308_._peg_._393

199. ATP:erythritol 4-phosphotransferase, EC 2.7.1.27
   ATP + Phycite <=> ADP + D-Erythritol 4-phosphate  (cytosol)
   Genes: 1598_._308_._peg_._1540

200. 3-Oxooctodecanoyl-ACP:malonyl-[acyl-carrier-protein] C-acyltransferase (decarboxylating), EC 2.3.1.0
   hexadecanoyl-acp + Malonyl-acyl-carrierprotein- => CO2 + ACP + 3-Oxooctodecanoyl-ACP  (cytosol)
   Genes: 1598_._308_._peg_._1434 and 1598_._308_._peg_._1438

201. rxn04132
   H2O + 5-Hydroxyisourate => CO2 + H+ + (R)-Allantoin  (cytosol)

202. L-Lactate dehydrogenase (menaquinone), EC 1.1.2.3
   L-Lactate + Menaquinone 8 => Pyruvate + Menaquinol 8  (cytosol)
   Genes: 1598_._308_._peg_._1157 or 1598_._308_._peg_._1450 or 1598_._308_._peg_._1563 or 1598_._308_._peg_._1653 or 1598_._308_._peg_._1888 or 1598_._308_._peg_._428

203. ATP:viomycin O-phosphotransferase, EC 2.7.1.103
   ATP + Viomycin <=> ADP + H+ + O-Phosphoviomycin  (cytosol)
   Genes: 1598_._308_._peg_._676

204. anteisopentadecanoyl-Diacylglycerol kinase, EC 2.7.1.107
   ATP + 1,2-Dianteisopentadecanoyl-sn-glycerol <=> ADP + 1,2-dianteisopentadecanoyl-sn-glycerol 3-phosphate  (cytosol)
   Genes: 1598_._308_._peg_._676

205. anteisopentadecanoyl-phosphatidate cytidylyltransferase, EC 2.7.7.41
   CTP + 1,2-dianteisopentadecanoyl-sn-glycerol 3-phosphate <=> PPi + H+ + CDP-1,2-dianteisopentadecanoylglycerol  (cytosol)
   Genes: 1598_._308_._peg_._461

206. anteisopentadecanoyl-lipoteichoic acid synthesis (n=24), unlinked, D-alanine substituted
   24 ATP + 24 D-Alanine + Anteisopentadecanoyllipoteichoic acid (n=24), linked, unsubstituted => 24 PPi + 24 AMP + 47 H+ + Anteisopentadecanoyllipoteichoic acid (n=24), linked, D-alanine substituted  (cytosol)
   Genes: 1598_._308_._peg_._646

207. ATP:protein-L-histidine N(pi)-phosphotransferase, EC 2.7.13.1
   ATP + Protein histidine <=> ADP + H+ + Protein N-pros-phosphohistidine  (cytosol)
   Genes: 1598_._308_._peg_._1841 or 1598_._308_._peg_._38

208. L-Serine hydro-lyase (adding homocysteine), EC 4.2.1.22
   L-Serine + Selenohomocysteine <=> H2O + Selenocystathionine  (cytosol)
   Genes: 1598_._308_._peg_._1290

209. isotetradecanoyl-lipoteichoic acid synthesis (n=24), linked, glucose substituted, EC 2.4.1.52
   24 UDP-glucose + Isotetradecanoyllipoteichoic acid (n=24), linked, unsubstituted <=> 24 UDP + Isotetradecanoyllipoteichoic acid (n=24), linked, glucose substituted  (cytosol)
   Genes: 1598_._308_._peg_._1797

210. rxn06750, EC 2.4.99.8
   CMP-N-acetylneuraminate + GM2 <=> CMP + H+ + GD2  (cytosol)
   Genes: 1598_._308_._peg_._275

211. 4-methyl-trans-pent-2-enoyl-ACP:NAD+ oxidoreductase (A-specific), EC 1.3.1.0
   NADH + H+ + 4-methyl-trans-pent-2-enoyl-ACP => NAD + 4-methyl-pentanoyl-ACP  (cytosol)
   Genes: 1598_._308_._peg_._1444

212. 4-methyl-pentanoyl-ACP:malonyl-[acyl-carrier-protein] C-acyltransferase (decarboxylating), EC 2.3.1.0
   Malonyl-acyl-carrierprotein- + 4-methyl-pentanoyl-ACP => CO2 + ACP + 6-methyl-3-oxo-heptanoyl-ACP  (cytosol)
   Genes: 1598_._308_._peg_._1434 and 1598_._308_._peg_._1438

213. 12-methyl-trans-tridec-2-enoyl-ACP:NAD+ oxidoreductase (A-specific), EC 1.3.1.0
   NADH + H+ + 12-methyl-trans-tridec-2-enoyl-ACP => NAD + 12-methyl-tridecanoyl-ACP  (cytosol)
   Genes: 1598_._308_._peg_._1444

214. 12-methyl-tridecanoyl-ACP:malonyl-[acyl-carrier-protein] C-acyltransferase (decarboxylating), EC 2.3.1.0
   Malonyl-acyl-carrierprotein- + 12-methyl-tridecanoyl-ACP => CO2 + ACP + 14-methyl-3-oxo-pentadecanoyl-ACP  (cytosol)
   Genes: 1598_._308_._peg_._1434 and 1598_._308_._peg_._1438

215. [Protein]-L-serine epimerase, EC 5.1.1.16
   Protein serine <=> [Protein]-D-serine  (cytosol)
   Genes: 1598_._308_._peg_._839

216. CMP-N-acetylneuraminate:alpha-N-acetylneuraminyl-2,3-beta-D-galactoside alpha-2,8-N-acetylneuraminyltransferase, EC 2.4.99.8
   CMP-N-acetylneuraminate + alpha-N-Acetylneuraminyl-2,3-beta-D-galactosyl-R <=> CMP + H+ + alpha-N-Acetylneuraminyl-2,8-alpha-N-acetylneuraminyl-2,3-beta-D- galactosyl-R  (cytosol)
   Genes: 1598_._308_._peg_._275

217. isohexadecanoyl-lipoteichoic acid synthesis (n=24), linked, glucose substituted, EC 2.4.1.52
   24 UDP-glucose + Isohexadecanoyllipoteichoic acid (n=24), linked, unsubstituted <=> 24 UDP + Isohexadecanoyllipoteichoic acid (n=24), linked, glucose substituted  (cytosol)
   Genes: 1598_._308_._peg_._1797

218. Lysolecithin 2,3-acylmutase, EC 5.4.1.1
   3-Lysolecithin <=> 2-Lysolecithin  (cytosol)
   Genes: 1598_._308_._peg_._1020 or 1598_._308_._peg_._944

219. 3-Hydroxy-2-methylpropanoate:NAD+ oxidoreductase, EC 1.1.1.31
   NAD + 3-Hydroxyisobutyrate <=> NADH + H+ + 3-Oxo-2-methylpropanoate  (cytosol)
   Genes: 1598_._308_._peg_._372

220. Dihydrolipoamide:NAD+ oxidoreductase, EC 1.8.1.4
   NAD + Dihydrolipoamide <=> NADH + H+ + Lipoamide  (cytosol)
   Genes: 1598_._308_._peg_._1558 or 1598_._308_._peg_._1130

221. diacylglycerol kinase (n-C12:0), EC 2.7.1.107
   ATP + 1,2-Diacyl-sn-glycerol didodecanoyl <=> ADP + 1,2-didodecanoyl-sn-glycerol 3-phosphate  (cytosol)
   Genes: 1598_._308_._peg_._676

222. CDP-diacylglycerol synthetase (n-C12:0), EC 2.7.7.41
   CTP + 1,2-didodecanoyl-sn-glycerol 3-phosphate <=> PPi + H+ + CDP-1,2-didodecanoylglycerol  (cytosol)
   Genes: 1598_._308_._peg_._461

223. glucosyltransferase III (LPS core synthesis)
   UDP-glucose + glucosyl-galactosyl-glucosyl-inner core oligosaccharide lipid A <=> UDP + glucosyl-glucosyl-galactosyl-glucosyl-inner core oligosaccharide lipid A  (cytosol)
   Genes: 1598_._308_._peg_._1924

224. 8-methyl-trans-non-2-enoyl-ACP:NAD+ oxidoreductase (A-specific), EC 1.3.1.0
   NADH + H+ + 8-methyl-trans-non-2-enoyl-ACP => NAD + 8-methyl-nonanoyl-ACP  (cytosol)
   Genes: 1598_._308_._peg_._1444

225. 8-methyl-nonanoyl-ACP:malonyl-[acyl-carrier-protein] C-acyltransferase (decarboxylating), EC 2.3.1.0
   Malonyl-acyl-carrierprotein- + 8-methyl-nonanoyl-ACP => CO2 + ACP + 10-methyl-3-oxo-undecanoyl-ACP  (cytosol)
   Genes: 1598_._308_._peg_._1434 and 1598_._308_._peg_._1438

226. Undecaprenyl-diphospho-N-acetylmuramoyl-(N-acetylglucosamine)-, EC 6.3.1.2
   ATP + NH3 + Undecaprenyl-diphospho-N-acetylmuramoyl--N-acetylglucosamine-L-ala-D-glu-meso-2-6-diaminopimeloyl-D-ala-D-ala => ADP + Phosphate + H+ + Undecaprenyl-diphospho-N-acetylmuramoyl-(N-acetylglucosamine)-L-alanyl-D-glutaminyl-meso-2,6-diaminopimeloyl-D-alanyl-D-alanine  (cytosol)
   Genes: 1598_._308_._peg_._1936

227. adenylate kinase (Inorganic triphosphate)
   AMP + Triphosphate <=> ADP + PPi  (cytosol)
   Genes: 1598_._308_._peg_._120

228. rxn04133
   H2O + 5-Hydroxyisourate => CO2 + H+ + Allantoin  (cytosol)

229. Acetamide amidohydrolase, EC 3.5.1.4
   H2O + Acetamide => NH3 + Acetate  (cytosol)
   Genes: 1598_._308_._peg_._400

230. hydrogen peroxide reductase (thioredoxin), EC 1.11.1.-
   H2O2 + trdrd => 2 H2O + trdox  (cytosol)
   Genes: Thioredoxin or Thioredoxin

231. trans-Octodec-2-enoyl-ACP:NAD+ oxidoreductase (A-specific), EC 1.3.1.0
   NADH + H+ + trans-Octodec-2-enoyl-ACP => NAD + Octodecanoyl-ACP  (cytosol)
   Genes: 1598_._308_._peg_._1444

232. isotetradecanoyl-Diacylglycerol kinase, EC 2.7.1.107
   ATP + 1,2-Diisotetradecanoyl-sn-glycerol <=> ADP + 1,2-diisotetradecanoyl-sn-glycerol 3-phosphate  (cytosol)
   Genes: 1598_._308_._peg_._676

233. isotetradecanoyl-phosphatidate cytidylyltransferase, EC 2.7.7.41
   CTP + 1,2-diisotetradecanoyl-sn-glycerol 3-phosphate <=> PPi + H+ + CDP-1,2-diisotetradecanoylglycerol  (cytosol)
   Genes: 1598_._308_._peg_._461

234. rxn06759, EC 2.4.99.8
   CMP-N-acetylneuraminate + GM1 <=> CMP + H+ + GD1b  (cytosol)
   Genes: 1598_._308_._peg_._275

235. diacylglycerol kinase (n-C14:0), EC 2.7.1.107
   ATP + 1,2-Diacyl-sn-glycerol ditetradecanoyl <=> ADP + 1,2-ditetradecanoyl-sn-glycerol 3-phosphate  (cytosol)
   Genes: 1598_._308_._peg_._676

236. CDP-diacylglycerol synthetase (n-C14:0), EC 2.7.7.41
   CTP + 1,2-ditetradecanoyl-sn-glycerol 3-phosphate <=> PPi + H+ + CDP-1,2-ditetradecanoylglycerol  (cytosol)
   Genes: 1598_._308_._peg_._461

237. 2-dehydropantoate formaldehyde-lyase (3-methyl-2-oxobutanoate-forming), EC 2.1.2.11, 4.1.2.12
   2-Dehydropantoate <=> Formaldehyde + 3-Methyl-2-oxobutanoate  (cytosol)
   Genes: 1598_._308_._peg_._985

238. formaldehyde:NAD+ oxidoreductase (mycothiol-formylating), EC 1.2.1.-, 1.2.1.66
   NAD + Formaldehyde + Mycothiol <=> NADH + H+ + S-Formylmycothiol  (cytosol)
   Genes: 1598_._308_._peg_._147

239. diacylglycerol kinase (n-C16:1), EC 2.7.1.107
   ATP + 1,2-Diacyl-sn-glycerol dihexadec-9-enoyl <=> ADP + 1,2-dihexadec-9-enoyl-sn-glycerol 3-phosphate  (cytosol)
   Genes: 1598_._308_._peg_._676

240. CDP-diacylglycerol synthetase (n-C16:1), EC 2.7.7.41
   CTP + 1,2-dihexadec-9-enoyl-sn-glycerol 3-phosphate <=> PPi + H+ + CDP-1,2-dihexadec-9-enoylglycerol  (cytosol)
   Genes: 1598_._308_._peg_._461

241. 2-octaprenyl-6-methoxyphenol hydroxylase
   O2 + 2-Octaprenyl-6-methoxyphenol => H2O + 2-Octaprenyl-6-methoxy-1,4-benzoquinone  (cytosol)

242. (S)-2-methylbutanoyl-CoA:oxygen 2,3-oxidoreductase, EC 1.3.99.2
   2 H2O + 2 Tiglyl-CoA => O2 + 2 2-Methylbutyryl-CoA  (cytosol)

243. Lysophospholipase L1 (2-acylglycerophosphoglycerol, n-C18:0) (periplasm), EC 3.1.1.5
   H+ + ocdca + Glycerophosphoglycerol => H2O + 1-Acyl-sn-glycero-3-phosphoglycerol octadecanoyl  (cytosol)

244. Phospholipase A2 (phosphatidylglycerol, n-C18:0) (periplasm), EC 3.1.1.4
   H+ + ocdca + 1-Acyl-sn-glycero-3-phosphoglycerol octadecanoyl => H2O + Phosphatidylglycerol dioctadecanoyl  (cytosol)

245. stearoyl-cardiolipin synthase
   2 Phosphatidylglycerol dioctadecanoyl => Glycerol + Stearoylcardiolipin (B. subtilis)  (cytosol)

246. Lysophospholipase L2 (2-acylglycerophosphoethanolamine, n-C18:0), EC 3.1.1.5
   H+ + Glycerophosphoethanolamine + ocdca => H2O + 2-Acyl-sn-glycero-3-phosphoethanolamine (n-C18:0)  (cytosol)

247. Phospholipase A1 (phosphatidylethanolamine, n-C18:0) (periplasm), EC 3.1.1.32
   H+ + ocdca + 2-Acyl-sn-glycero-3-phosphoethanolamine (n-C18:0) => H2O + phosphatidylethanolamine dioctadecanoyl  (cytosol)

248. TECA4S
   H2O + 30 UDP-glucose + 30 UDP-N-acetyl-D-galactosamine => 30 UDP + 30 H+ + 30 UMP + tcam  (cytosol)

249. anteisoheptadecanoyl-UDP-glucosyltransferase (monoglucosyl)
   UDP-glucose + 1,2-Dianteisoheptadecanoyl-sn-glycerol => UDP + Monoglucosyl-1,2 dianteisoheptadecanoylglycerol  (cytosol)

250. anteisoheptadecanoyl-UDP-glucosyltransferase (diglucosyl)
   UDP-glucose + Monoglucosyl-1,2 dianteisoheptadecanoylglycerol => UDP + Diglucosyl-1,2 dianteisoheptadecanoylglycerol  (cytosol)

251. anteisoheptadecanoyl-lipoteichoic acid synthesis (n=24), linked, unsubstituted, EC 2.7.8.12
   24 CDPglycerol + Diglucosyl-1,2 dianteisoheptadecanoylglycerol => 24 CMP + 24 H+ + Anteisoheptadecanoyllipoteichoic acid (n=24), linked, unsubstituted  (cytosol)

252. anteisoheptadecanoyl-lipoteichoic acid synthesis (n=24), linked, glucose substituted, EC 2.4.1.52
   24 UDP-glucose + Anteisoheptadecanoyllipoteichoic acid (n=24), linked, unsubstituted <=> 24 UDP + Anteisoheptadecanoyllipoteichoic acid (n=24), linked, glucose substituted  (cytosol)
   Genes: 1598_._308_._peg_._1797

253. anteisoheptadecanoyl-lipoteichoic acid synthesis (n=24), unlinked, D-alanine substituted
   24 ATP + 24 D-Alanine + Anteisoheptadecanoyllipoteichoic acid (n=24), linked, unsubstituted => 24 PPi + 24 AMP + 48 H+ + Anteisoheptadecanoyllipoteichoic acid (n=24), linked, D-alanine substituted  (cytosol)
   Genes: 1598_._308_._peg_._646

254. anteisoheptadecanoyl-lipoteichoic acid synthesis (n=24), linked, N-acetylglucosamine substituted, EC 2.7.8.-
   24 UDP-N-acetylglucosamine + Anteisoheptadecanoyllipoteichoic acid (n=24), linked, unsubstituted => 24 UDP + Anteisoheptadecanoyllipoteichoic acid (n=24), linked, N-acetyl-D-glucosamine  (cytosol)

255. trans-hexaprenyltranstransferase, EC 2.5.1.-, 2.5.1.30
   Isopentenyldiphosphate + all-trans-Hexaprenyl diphosphate => PPi + H+ + all-trans-Heptaprenyl diphosphate  (cytosol)

256. rxn12008, EC 2.5.1.-
   Isopentenyldiphosphate + all-trans-Heptaprenyl diphosphate => PPi + H+ + Farnesylfarnesylgeraniol  (cytosol)

257. isoheptadecanoyl-UDP-glucosyltransferase (monoglucosyl)
   UDP-glucose + 1,2-Diisoheptadecanoyl-sn-glycerol => UDP + Monoglucosyl-1,2 diisoheptadecanoylglycerol  (cytosol)

258. isoheptadecanoyl-UDP-glucosyltransferase (diglucosyl)
   UDP-glucose + Monoglucosyl-1,2 diisoheptadecanoylglycerol => UDP + Diglucosyl-1,2 diisoheptadecanoylglycerol  (cytosol)

259. isoheptadecanoyl-lipoteichoic acid synthesis (n=24), linked, unsubstituted, EC 2.7.8.12
   24 CDPglycerol + Diglucosyl-1,2 diisoheptadecanoylglycerol => 24 CMP + 24 H+ + Isoheptadecanoyllipoteichoic acid (n=24), linked, unsubstituted  (cytosol)

260. isoheptadecanoyl-lipoteichoic acid synthesis (n=24), linked, glucose substituted, EC 2.4.1.52
   24 UDP-glucose + Isoheptadecanoyllipoteichoic acid (n=24), linked, unsubstituted <=> 24 UDP + Isoheptadecanoyllipoteichoic acid (n=24), linked, glucose substituted  (cytosol)
   Genes: 1598_._308_._peg_._1797

261. isoheptadecanoyl-lipoteichoic acid synthesis (n=24), unlinked, D-alanine substituted
   24 ATP + 24 D-Alanine + Isoheptadecanoyllipoteichoic acid (n=24), linked, unsubstituted => 24 PPi + 24 AMP + 48 H+ + Isoheptadecanoyllipoteichoic acid (n=24), linked, D-alanine substituted  (cytosol)
   Genes: 1598_._308_._peg_._646

262. isoheptadecanoyl-lipoteichoic acid synthesis (n=24), linked, N-acetylglucosamine substituted, EC 2.7.8.-
   24 UDP-N-acetylglucosamine + Isoheptadecanoyllipoteichoic acid (n=24), linked, unsubstituted => 24 UDP + Isoheptadecanoyllipoteichoic acid (n=24), linked, N-acetyl-D-glucosamine  (cytosol)

263. CDP-glycerol:poly(glycerophosphate) glycerophosphotransferase, EC 2.7.8.12
   45 CDPglycerol + N-Acetyl-beta-D-mannosaminyl-1,4-N-acetyl-D- glucosaminyldiphosphoundecaprenol => 45 CMP + 45 H+ + Prenol-45n teichoic acid  (cytosol)

264. Poly(glycerol-phosphate) alpha-glucosyltransferase, EC 2.4.1.52
   45 UDP-glucose + Prenol-45n teichoic acid <=> 45 UDP + Prenol-45n teichoic acid-glucose substituted  (cytosol)
   Genes: 1598_._308_._peg_._1797

265. D-alanine-poly(phosphoribitol) ligase, EC 6.1.1.13
   45 ATP + 45 D-Alanine + Prenol-45n teichoic acid => 45 PPi + 45 AMP + 90 H+ + Prenol-45n teichoic acid-alanine substituted  (cytosol)
   Genes: 1598_._308_._peg_._646 and 1598_._308_._peg_._648 and 1598_._308_._peg_._649

266. 2-octaprenylphenol hydroxylase
   O2 + 2 2-Octaprenylphenol => 2 2-Octaprenyl-6-hydroxyphenol  (cytosol)

267. stearoyl-UDP-glucosyltransferase (monoglucosyl)
   UDP-glucose + 1,2-Diacyl-sn-glycerol dioctadecanoyl => UDP + Monoglucosyl-1,2 distearoylglycerol  (cytosol)

268. stearoyl-UDP-glucosyltransferase (diglucosyl)
   UDP-glucose + Monoglucosyl-1,2 distearoylglycerol => UDP + Diglucosyl-1,2 distearoylglycerol  (cytosol)

269. stearoyl-lipoteichoic acid synthesis (n=24), linked, unsubstituted, EC 2.7.8.12
   24 CDPglycerol + Diglucosyl-1,2 distearoylglycerol => 24 CMP + 24 H+ + Stearoyllipoteichoic acid (n=24), linked, unsubstituted  (cytosol)

270. stearoyl-lipoteichoic acid synthesis (n=24), linked, glucose substituted, EC 2.4.1.52
   24 UDP-glucose + Stearoyllipoteichoic acid (n=24), linked, unsubstituted <=> 24 UDP + Stearoyllipoteichoic acid (n=24), linked, glucose substituted  (cytosol)
   Genes: 1598_._308_._peg_._1797

271. stearoyl-lipoteichoic acid synthesis (n=24), unlinked, D-alanine substituted
   24 ATP + 24 D-Alanine + Stearoyllipoteichoic acid (n=24), linked, unsubstituted => 24 PPi + 24 AMP + 48 H+ + Stearoyllipoteichoic acid (n=24), linked, D-alanine substituted  (cytosol)
   Genes: 1598_._308_._peg_._646

272. stearoyl-lipoteichoic acid synthesis (n=24), linked, N-acetylglucosamine substituted, EC 2.7.8.-
   24 UDP-N-acetylglucosamine + Stearoyllipoteichoic acid (n=24), linked, unsubstituted => 24 UDP + Stearoyllipoteichoic acid (n=24), linked, N-acetyl-D-glucosamine  (cytosol)

273. acyl-CoA dehydrogenase (isovaleryl-CoA), EC 1.3.99.10
   NADH + H+ + Dimethylacryloyl-CoA => NAD + Isovaleryl-CoA  (cytosol)

274. biotin-carboxyl-carrier-protein:carbon-dioxide ligase (ADP-forming), EC 6.3.4.14
   ATP + H2CO3 + Holo-[carboxylase] <=> ADP + Phosphate + H+ + Carboxybiotin-carboxyl-carrier protein  (cytosol)
   Genes: 1598_._308_._peg_._1439 and 1598_._308_._peg_._1441 and 1598_._308_._peg_._673

275. Acetyl-CoA:carbon-dioxide ligase (ADP-forming), EC 6.4.1.2
   Acetyl-CoA + Carboxybiotin-carboxyl-carrier protein => Malonyl-CoA + Holo-[carboxylase]  (cytosol)
   Genes: 1598_._308_._peg_._1442 and 1598_._308_._peg_._1443

276. S-Adenosyl-L-methionine:unsaturated-phospholipid methyltransferase (methenylating), EC 2.1.1.16
   S-Adenosyl-L-methionine + Phospholipid olefinic fatty acid <=> S-Adenosyl-homocysteine + H+ + Phospholipid methylene fatty acid  (cytosol)
   Genes: 1598_._308_._peg_._1947

277. S-adenosylmethione:2-demthylmenaquinone methyltransferase (menaquinone 7)
   S-Adenosyl-homocysteine + H+ + Menaquinone 7 => S-Adenosyl-L-methionine + 2dmmq7  (cytosol)

278. 1,4-dihydroxy-2-naphthoate octaprenyltransferase
   NADH + CO2 + PPi + H+ + 2dmmq7 => NAD + 1-4-Dihydroxy-2-naphthoate + all-trans-Heptaprenyl diphosphate  (cytosol)